46503.2312 (emmamglass/PATHGENN): Lysine biosynthesis
Organism: Parabacteroides merdae
13 reactions and 16 genes.
The model file names no subsystems; reactions are grouped by the subsystem or pathway that their identifiers have in BiGG, VMH, KEGG or MetaCyc, so a group may be only a fragment of its pathway.
Identifiers like pdi:BDI_1450 are KEGG genes, often of other species, which seem to stand in for this genome's matching genes.

reaction | equation | compartment | EC | gene rule | PMID
rxn00510_c: N6-(L-1,3-Dicarboxypropyl)-L-Lysine:Nad+ Oxidoreductase (L-Lysine-Forming) | Saccharopine + H2O + NAD ⇌ NADH + 2-Oxoglutarate + L-Lysine + H+ | cytosol | 1.5.1.7 | pdi:BDI_1450 | -
rxn24414_c: Ll-Dap Aminotransferase | 2-Oxoglutarate + LL-2,6-Diaminopimelate → H2O + L-Glutamate + H+ + tetrahydrodipicolinate | cytosol | 2.6.1.83 | parc:CI960_11080 or parc:CI960_05105 | -
rxn17384_c: 2-Aminoadipic Aminotransferase | L-2-Aminoadipate + 2-Oxoglutarate ⇌ 2-Oxoadipate + L-Glutamate | cytosol | 2.6.1.39 | kbs:EPA93_25850 | -
rxn03087_c: N-Succinyl-L-2,6-Diaminoheptanedioate:2-Oxoglutarate Amino-Transferase | 2-Oxoglutarate + N-Succinyl-L-2,6-diaminopimelate ⇌ N-Succinyl-L-2-amino-6-oxopimelate + L-Glutamate | cytosol | 2.6.1.17 | pdi:BDI_0067 | -
rxn03030_c: Acetyl-CoA:L-2,3,4,5-tetrahydrodipicolinate N2-acetyltransferase | tetrahydrodipicolinate + H2O + Acetyl-CoA ⇌ L-2-Acetamido-6-oxopimelate + CoA | cytosol | 2.3.1.89 | panc:E2636_10900 | -
rxn27816_c: (S)-2,3,4,5-tetrahydropyridine-2,6-dicarboxylate:NAD(P)+ oxidoreductase | NAD + tetrahydrodipicolinate ⇌ Dihydrodipicolinate + NADH + H+ | cytosol | 1.3.1.26 | pdi:BDI_2847 | -
rxn27815_c: (S)-2,3,4,5-tetrahydropyridine-2,6-dicarboxylate:NAD(P)+ oxidoreductase | NADP + tetrahydrodipicolinate ⇌ NADPH + H+ + Dihydrodipicolinate | cytosol | 1.3.1.26 | pdi:BDI_2847 | -
rxn01973_c: N-Succinyl-LL-2,6-diaminoheptanedioate amidohydrolase | N-Succinyl-L-2,6-diaminopimelate + H2O ⇌ Succinate + LL-2,6-Diaminopimelate | cytosol | 3.5.1.18 | siu:SII_1439 | -
rxn27789_c: DAPE | LL-2,6-Diaminopimelate ⇌ meso-2,6-Diaminopimelate | cytosol | 5.1.1.7 | pdi:BDI_0322 | -
rxn27788_c: DAP-decarboxylase | meso-2,6-Diaminopimelate + H+ → L-Lysine + CO2 | cytosol | 4.1.1.20 | parc:CI960_16540 | -
rxn01991_c: meso-2,6-diaminoheptanedioate:NADP+ oxidoreductase (deaminating) | H2O + NADP + meso-2,6-Diaminopimelate ⇌ L-2-Amino-6-oxopimelate + NADPH + NH3 + H+ | cytosol | 1.4.1.16 | pdi:BDI_3565 | -
rxn02011_c: Udp-N-Acetylmuramoyl-L-Alanyl-D-Glutamate:(L)-Meso-2,6-Diaminoheptanedioate Gamma-Ligase (Adp-Forming) | ATP + meso-2,6-Diaminopimelate + UDP-N-acetylmuramoyl-L-alanyl-D-glutamate → UDP-N-acetylmuramoyl-L-alanyl-D-gamma-glutamyl-meso-2-6-diaminopimelate + ADP + Phosphate + H+ | cytosol | 6.3.2.13 | parc:CI960_18705 | -
rxn13914_c: UDP-N-acetylmuramoyl-L-alanyl-D-glutamyl-meso-2,6-diaminopimeloyl-D-alanyl-D-alanine synthetase | Ala-Ala + UDP-N-acetylmuramoyl-L-alanyl-D-gamma-glutamyl-meso-2-6-diaminopimelate + ATP ⇌ UDP-N-acetylmuramoyl-L-alanyl-D-glutamyl-6-carboxy-L-lysyl-D-alanyl- D-alanine + ADP + Phosphate + H+ | cytosol | 6.3.2.10, 6.3.2.15 | hmo:HM1_1592 or net:Neut_0907 or pdi:BDI_3366 or dsf:UWK_01734 | -

Genes: hmo:HM1_1592, net:Neut_0907, pdi:BDI_3366, dsf:UWK_01734, parc:CI960_16540, panc:E2636_10900, pdi:BDI_2847, pdi:BDI_0322, parc:CI960_11080, parc:CI960_05105, pdi:BDI_3565, pdi:BDI_1450, kbs:EPA93_25850, siu:SII_1439, parc:CI960_18705, pdi:BDI_0067